Cysteine and methionine metabolism in an organism or community that the file does not name
Subsystem of P. vulgatus H1 (complicatedZ/CGP), a genome-scale metabolic model of an organism or community that the file does not name. It holds 13 reactions and 15 genes.
The model file names no subsystems; reactions are grouped by the subsystem or pathway that their identifiers have in BiGG, VMH, KEGG or MetaCyc, so a group may be only a fragment of its pathway.

1. acetyl-CoA:L-serine O-acetyltransferase (rxn00423_c0), EC 2.3.1.30
   Acetyl-CoA + L-Serine -> CoA + O-Acetyl-L-serine  (cytosol)
   Genes: LICJLMOO_02638

2. O3-acetyl-L-serine:hydrogen-sulfide 2-amino-2-carboxyethyltransferase (rxn00649_c0), EC 2.5.1.47, 2.5.1.65
   H2S + O-Acetyl-L-serine -> Acetate + L-Cysteine  (cytosol)
   Genes: LICJLMOO_02413

3. L-Cysteine:2-oxoglutarate aminotransferase (rxn00647_c0), EC 2.6.1.1, 2.6.1.3
   2-Oxoglutarate + L-Cysteine <-> L-Glutamate + Mercaptopyruvate  (cytosol)
   Genes: LICJLMOO_01487 or LICJLMOO_00902 or LICJLMOO_01192

4. O-Succinyl-L-homoserine succinate-lyase (adding cysteine) (rxn15395_c0), EC 2.5.1.48, 4.2.99.9
   L-Cysteine + O-Succinyl-L-homoserine <-> Succinate + H+ + (2R)-2-azaniumyl-4-{[(2R)-2-azaniumyl-2-carboxylatoethyl]sulfanyl}butanoate  (cytosol)
   Genes: LICJLMOO_00267 or LICJLMOO_02557

5. Methylthioadenosine methylthioribohydrolase (rxn01021_c0), EC 3.2.2.16, 3.2.2.9
   H2O + 5-Methylthioadenosine <-> Adenine + 5-Methylthio-D-ribose  (cytosol)
   Genes: LICJLMOO_00894 and LICJLMOO_00894

6. S-Adenosyl-L-homocysteine homocysteinylribohydrolase (rxn00143_c0), EC 3.2.2.9
   H2O + S-Adenosyl-homocysteine <-> Adenine + S-Ribosylhomocysteine  (cytosol)
   Genes: LICJLMOO_00894

7. O-acetyl-L-homoserine:hydrogen sulfide S-(3-amino-3-carboxypropyl)transferase (rxn00952_c0), EC 2.5.1.49, 4.2.99.10
   H2S + O-Acetyl-L-homoserine -> Acetate + Homocysteine  (cytosol)
   Genes: LICJLMOO_00267 or LICJLMOO_02557

8. 5-Methyltetrahydrofolate:L-homocysteine S-methyltransferase (rxn00693_c0), EC 2.1.1.13
   Homocysteine + 5-Methyltetrahydrofolate <-> L-Methionine + Tetrahydrofolate  (cytosol)
   Genes: LICJLMOO_01606 or LICJLMOO_01669 or LICJLMOO_00606

9. ATP:L-methionine S-adenosyltransferase (rxn00126_c0), EC 2.5.1.6
   H2O + ATP + L-Methionine -> Phosphate + PPi + S-Adenosyl-L-methionine + H+  (cytosol)
   Genes: LICJLMOO_02060

10. L-methionine:oxidized-thioredoxin S-oxidoreductase (rxn06077_c0), EC 1.8.4.13, 1.8.4.14
   H2O + L-Methionine + trdox <-> L-Methionine S-oxide + trdrd  (cytosol)
   Genes: LICJLMOO_03957 or LICJLMOO_02208

11. O-acetyl-L-homoserine acetate-lyase (L-homocysteine forming) (rxn06078_c0)
   H2S2O3 + O-Acetyl-L-homoserine + trdrd -> Acetate + H+ + Sulfite + Homocysteine + trdox  (cytosol)
   Genes: LICJLMOO_00267 or LICJLMOO_02557

12. Succinyl-CoA:L-homoserine O-succinyltransferase (rxn01304_c0), EC 2.3.1.46
   Succinyl-CoA + L-Homoserine -> CoA + O-Succinyl-L-homoserine  (cytosol)
   Genes: LICJLMOO_03348

13. O4-succinyl-L-homoserine:hydrogen sulfide S-(3-amino-3-carboxypropyl)transferase (rxn05957_c0), EC 2.5.1.-, 2.5.1.48
   H2S + O-Succinyl-L-homoserine -> Succinate + Homocysteine  (cytosol)
   Genes: LICJLMOO_00267 or LICJLMOO_02557

Genes: LICJLMOO_02638, LICJLMOO_00894, LICJLMOO_02413, LICJLMOO_00267, LICJLMOO_02557, LICJLMOO_02060, LICJLMOO_01487, LICJLMOO_00902, LICJLMOO_01192, LICJLMOO_03957, LICJLMOO_02208, LICJLMOO_01606, LICJLMOO_01669, LICJLMOO_00606, LICJLMOO_03348